SRR9220508.asm1 (Gibbons-Lab/2021_microbiome_course_data): Lysine biosynthesis
Organism: an organism or community that the file does not name
7 reactions and 5 genes.
The model file names no subsystems; reactions are grouped by the subsystem or pathway that their identifiers have in BiGG, VMH, KEGG or MetaCyc, so a group may be only a fragment of its pathway.

reaction | equation | compartment | EC | gene rule | PMID
DHDPRx_r: Dihydrodipicolinate reductase (NADH) reversible | 2,3-Dihydrodipicolinate + H+ + NADH => NAD+ + 2,3,4,5-Tetrahydrodipicolinate | cytosol | 1.3.1.26 | k141_129_207 | -
THPAT: L-2,3,4,5-tetrahydrodipicolinate N2-acetyltransferase | Acetyl-CoA + H2O + 2,3,4,5-Tetrahydrodipicolinate <=> CoA + N-Acetyl-L-2-amino-6-oxopimelate | cytosol | 2.3.1.-, 2.3.1.89 | k141_122_11 | -
ADAPAT: E N-acetyl-L,L-diaminopimelate aminotransferase | L-Glutamate + N-Acetyl-L-2-amino-6-oxopimelate <=> 2-Oxoglutarate + N6-Acetyl-LL-2,6-diaminoheptanedioate | cytosol | 2.6.1.- | k141_30_174 | -
AACT | Acetyl-CoA + 2-Oxoglutarate + H2O + 2 H+ <=> CoA + 2 Hydroxybutane 1 2 4 tricarboxylate C7H7O7 | cytosol | - | k141_129_250 | -
HCITI | 2 Hydroxybutane 1 2 4 tricarboxylate C7H7O7 <=> Homoisocitrate C7H7O7 | cytosol | - | - | -
HICITD | Homoisocitrate C7H7O7 + NAD+ <=> 2 Oxoadipate + CO2 + 3 H+ + NADH | cytosol | - | k141_129_250 | -
DAPDA: N-acetyl-L,L-diaminopimelate deacetylase | H2O + N6-Acetyl-LL-2,6-diaminoheptanedioate <=> LL-2,6-Diaminoheptanedioate + Acetate | cytosol | 3.5.1.47 | k141_28_98 | -